One subsystem of bin_41 (msysbio/microbetag), a genome-scale metabolic model of an organism or community that the file does not name: 15 reactions and 8 genes.
The model file names no subsystems; reactions are grouped by the subsystem or pathway that their identifiers have in BiGG, VMH, KEGG or MetaCyc, so a group may be only a fragment of its pathway.

1. 1-Deoxy-D-xylulose-5-phosphate isomeroreductase, EC 1.1.1.267
   2-C-methyl-D-erythritol4-phosphate + NADP ⇌ 1-deoxy-D-xylulose5-phosphate + NADPH + H+  (cytosol)
   Genes: bin_41.peg.4080

2. (R)-Mevalonate:NADP+ oxidoreductase (CoA acylating), EC 1.1.1.34
   HMG-CoA + 2 NADPH + 2 H+ → Mevalonic acid + 2 NADP + CoA  (cytosol)
   Genes: bin_41.peg.5586

3. CTP: 2-C-Methyl-D-erythritol 4-phosphate cytidylyltransferase, EC 2.7.7.60
   CTP + 2-C-methyl-D-erythritol4-phosphate → PPi + 4--cytidine5-diphospho-2-C-methyl-D-erythritol  (cytosol)

4. ATP:4-(Cytidine 5'-diphospho)-2-C-methyl-D-erythritol 2-phosphotransferase, EC 2.7.1.148
   4--cytidine5-diphospho-2-C-methyl-D-erythritol + ATP → ADP + H+ + 2-phospho-4--cytidine5-diphospho-2-C-methyl-D-erythritol  (cytosol)
   Genes: bin_41.peg.3364

5. 2-Phospho-4-(cytidine 5'-diphospho)-2-C-methyl-D-erythritol CMP-lyase (cyclizing), EC 4.6.1.12
   2-phospho-4--cytidine5-diphospho-2-C-methyl-D-erythritol ⇌ 2-C-methyl-D-erythritol2-4-cyclodiphosphate + CMP  (cytosol)
   Genes: bin_41.peg.5709

6. (E)-4-hydroxy-3-methylbut-2-en-1-yl-diphosphate:oxidized ferredoxinoxidoreductase (hydrating), EC 1.17.7.1
   2 H+ + 2-C-methyl-D-erythritol2-4-cyclodiphosphate + 2 Reducedferredoxin → H2O + 1-Hydroxy-2-methyl-2-butenyl 4-diphosphate + 2 Oxidizedferredoxin  (cytosol)

7. 1-hydroxy-2-methyl-2-(E)-butenyl 4-diphosphate reductase (dmpp), EC 1.17.1.2
   1-Hydroxy-2-methyl-2-butenyl 4-diphosphate + NADH + H+ → H2O + NAD + DMAPP  (cytosol)
   Genes: bin_41.peg.2367

8. Isopentenyl-diphosphate delta3-delta2-isomerase, EC 5.3.3.2
   Isopentenyldiphosphate ⇌ DMAPP  (cytosol)
   Genes: bin_41.peg.5666

9. Dimethylallyl-diphosphate:isopentenyl-diphosphate, EC 2.5.1.1
   Isopentenyldiphosphate + DMAPP → Geranyldiphosphate + PPi + H+  (cytosol)

10. Geranyl-diphosphate:isopentenyl-diphosphate geranyltrans-transferase, EC 2.5.1.10
   Isopentenyldiphosphate + Geranyldiphosphate → PPi + H+ + Farnesyldiphosphate  (cytosol)

11. trans,trans-Farnesyl-diphosphate:isopentenyl-diphosphate farnesyltranstransferase, EC 2.5.1.29
   Isopentenyldiphosphate + Farnesyldiphosphate → Geranylgeranyl diphosphate + PPi + H+  (cytosol)
   Genes: bin_41.peg.6061

12. geranylgeranyl-diphosphate:isopentenyl-diphosphate transferase (adding 2 isopentenyl units), EC 2.5.1.82
   2 Isopentenyldiphosphate + Geranylgeranyl diphosphate → 2 PPi + 2 H+ + all-trans-Hexaprenyl diphosphate  (cytosol)

13. (2E,6E)-farnesyl-diphosphate:isopentenyl-diphosphate farnesyltranstransferase (adding 4 isopentenyl units), EC 2.5.1.30
   4 Isopentenyldiphosphate + Farnesyldiphosphate → 4 PPi + 4 H+ + all-trans-Heptaprenyl diphosphate  (cytosol)
   Genes: bin_41.peg.1570

14. isopentenyl-diphosphate:NAD(P)+ oxidoreductase, EC 1.17.1.2
   NADPH + H+ + 1-Hydroxy-2-methyl-2-butenyl 4-diphosphate → H2O + NADP + Isopentenyldiphosphate  (cytosol)
   Genes: bin_41.peg.2367

15. (2E,6E)-farnesyl-diphosphate:isopentenyl-diphosphate cistransferase (adding 8 isopentenyl units), EC 2.5.1.31
   7 Isopentenyldiphosphate + trans,trans,cis-Geranylgeranyl diphosphate → 7 PPi + 7 H+ + Bactoprenyl diphosphate  (cytosol)

Subsystem: Terpenoid backbone biosynthesis